One subsystem of 2702.343 (emmamglass/bacterialvaginosis_interactions), a genome-scale metabolic model of Gardnerella vaginalis: 10 reactions and 14 genes.
The model file names no subsystems; reactions are grouped by the subsystem or pathway that their identifiers have in BiGG, VMH, KEGG or MetaCyc, so a group may be only a fragment of its pathway.
Gene identifiers with a prefix, such as frc:KX01_641, appear to be sequence matches in KEGG and can belong to other species.

1. ASNN, EC 3.5.1.1, 3.5.1.38
   L-Asparagine + H2O → NH3 + L-Aspartate  (cytosol)
   Genes: frc:KX01_641

2. ARGSS, EC 6.3.4.5
   Citrulline + ATP + L-Aspartate → PPi + AMP + 2 H+ + L-Argininosuccinate  (cytosol)
   Genes: gvg:HMPREF0421_20588

3. 2-(Nomega-L-arginino)succinate arginine-lyase (fumarate-forming), EC 4.3.2.1
   L-Argininosuccinate ⇌ L-Arginine + Fumarate  (cytosol)
   Genes: gvg:HMPREF0421_20589

4. 2-oxoglutarate-glutamate aminotransferase, EC 2.6.1.1
   2-Oxoglutarate + L-Aspartate ⇌ L-Glutamate + Oxaloacetate  (cytosol)
   Genes: gvh:HMPREF9231_1230

5. ALT, EC 2.6.1.2
   2-Oxoglutarate + L-Alanine ⇌ Pyruvate + L-Glutamate  (cytosol)
   Genes: gvg:HMPREF0421_20798 or gvh:HMPREF9231_0108

6. Glutamate-Ammonia Ligase, EC 6.3.1.2
   ATP + NH3 + L-Glutamate → ADP + Phosphate + L-Glutamine + H+  (cytosol)
   Genes: gvg:HMPREF0421_20432 or gvg:HMPREF0421_20521

7. Glucosamine--Fructose-6-Phosphate Aminotransferase (Isomerizing), EC 2.6.1.16
   L-Glutamine + D-fructose-6-phosphate ⇌ L-Glutamate + D-Glucosamine phosphate  (cytosol)
   Genes: gvg:HMPREF0421_20924

8. GOGAT, EC 1.4.1.13
   NADP + 2 L-Glutamate ⇌ NADPH + 2-Oxoglutarate + L-Glutamine + H+  (cytosol)
   Genes: pho:PH0876 or dps:DP0632

9. Glutamate Dehydrogenase 2, EC 1.4.1.3, 1.4.1.4
   H2O + NADP + L-Glutamate ⇌ NADPH + NH3 + 2-Oxoglutarate + H+  (cytosol)
   Genes: pho:PH0876 or dps:DP0632

10. GLUN, EC 3.5.1.2, 3.5.1.38, 6.3.5.4
   H2O + L-Glutamine → NH3 + L-Glutamate  (cytosol)
   Genes: gvh:HMPREF9231_0806 or gvg:HMPREF0421_20757 or haxi:HAALTHF_04080n

Genes: frc:KX01_641, gvg:HMPREF0421_20589, gvg:HMPREF0421_20798, gvh:HMPREF9231_0108, gvg:HMPREF0421_20432, gvg:HMPREF0421_20521, gvg:HMPREF0421_20924, gvg:HMPREF0421_20588, gvh:HMPREF9231_0806, gvg:HMPREF0421_20757, haxi:HAALTHF_04080n, pho:PH0876, dps:DP0632, gvh:HMPREF9231_1230

Subsystem: Alanine, aspartate and glutamate metabolism